One subsystem of The Consensus Genome-Scale Metabolic Model of Yeast (hongzhonglu/digital_cell_course), a genome-scale metabolic model of Saccharomyces cerevisiae S288C: 21 reactions and 21 genes.

1. 5'-methylthioadenosine phosphorylase, EC 2.4.2.28
   5'-S-methyl-5'-thioadenosine + phosphate => adenine + S-methyl-5-thio-alpha-D-ribose 1-phosphate  (cytoplasm)
   Genes: MEU1
   Evidence: PMID 14506228

2. 5-methylthioribose-1-phosphate isomerase
   S-methyl-5-thio-alpha-D-ribose 1-phosphate <=> S-methyl-5-thio-D-ribulose 1-phosphate  (cytoplasm)
   Genes: MRI1
   Evidence: PMID 14506228

3. 5-methylthio-5-deoxy-D-ribulose 1-phosphate dehydratase
   S-methyl-5-thio-D-ribulose 1-phosphate => 5-(methylsulfanyl)-2,3-dioxopentyl phosphate + H2O  (cytoplasm)
   Genes: MDE1
   Evidence: PMID 14506228
   Note: MetaNetX ID curated (PR #220)

4. 2,3-diketo-5-methylthio-1-phosphopentane degradation reaction, EC 1.13.11.54, 3.1.3.77
   5-(methylsulfanyl)-2,3-dioxopentyl phosphate + 3 H2O => 4-methylthio-2-oxobutanoate + formate + 6 H+ + phosphate  (cytoplasm)
   Genes: UTR4 and ADI1
   Evidence: PMID 14506228

5. 2-keto-4-methylthiobutyrate transamination
   4-methylthio-2-oxobutanoate + L-glutamate => 2-oxoglutarate + L-methionine  (cytoplasm)
   Genes: BAT1 or BAT2 or ARO8 or ARO9
   Evidence: PMID 14506228

6. 2-aminobutanoate:2-oxoglutarate aminotransferase, EC 2.6.1.42
   2-oxobutanoate + L-glutamate <=> 2-oxoglutarate + 2-aminobutanoate  (cytoplasm)
   Note: added after the Biolog update (PR #149); 2-aminobutanoate_N Source

7. methionine adenosyltransferase, EC 2.5.1.6
   ATP + H2O + L-methionine => diphosphate + phosphate + S-adenosyl-L-methionine  (cytoplasm)
   Genes: SAM2 or SAM1
   Evidence: PMID 194884

8. diphthine synthase, EC 2.1.1.314
   2-(3-amino-3-carboxypropyl)-L-histidine + S-adenosyl-L-methionine => 2-[3-carboxy-3-(methylammonio)propyl]-L-histidine + H+ + S-adenosyl-L-homocysteine  (cytoplasm)
   Genes: DPH5
   Evidence: PMID 1508200

9. adenosylhomocysteinase, EC 3.3.1.1
   H2O + S-adenosyl-L-homocysteine => adenosine + L-homocysteine  (cytoplasm)
   Genes: SAH1
   Evidence: PMID 15556636

10. 5-methyltetrahydropteroyltriglutamate-homocysteine S-methyltransferase, EC 2.1.1.14
   5-methyltetrahydropteroyltri-L-glutamic acid + L-homocysteine => L-methionine + tetrahydropteroyltri-L-glutamic acid  (cytoplasm)
   Genes: MET6
   Evidence: PMID 3542720

11. N-Acyl-Aliphatic-L-Amino Acid Amidohydrolase, EC 3.5.1.14
   H2O + N(alpha)-acetyl-L-methionine <=> acetate + L-methionine  (cytoplasm)
   Note: added after the Biolog update (PR #149); N(alpha)-acetyl-L-methionine_S Source

12. homocysteine S-methyltransferase, EC 2.1.1.10
   L-homocysteine + S-adenosyl-L-methionine => H+ + L-methionine + S-adenosyl-L-homocysteine  (cytoplasm)
   Genes: MHT1 or SAM4
   Evidence: PMID 11013242

13. methionine synthase, EC 2.1.1.14
   5-methyltetrahydrofolate + L-homocysteine => L-methionine + THF  (cytoplasm)
   Genes: MET6
   Evidence: PMID 16083849
   Note: model.S(601,584) curated (PR #222)

14. O4-succinyl-L-homoserine:hydrogen sulfide S-(3-amino-3-carboxypropyl)transferase; O-succinyl-L-homoserine succinate-lyase (adding hydrogen sulfide), EC 2.5.1.-, 2.5.1.48
   hydrogen sulfide + O-succinyl-L-homoserine <=> L-homocysteine + succinate  (cytoplasm)
   Genes: STR2 or HSU1 or YML082W
   Note: added after the Biolog update (PR #149); rhea:27826;L-methionine_N Source

15. O-succinylhomoserine lyase (L-cysteine), EC 4.4.1.1
   L-cysteine + O-succinyl-L-homoserine <=> H+ + L-cystathionine + succinate  (cytoplasm)
   Genes: HSU1 or YML082W or CYS3
   Evidence: PMID 8511969

16. cystathionine g-lyase, EC 4.4.1.1
   H2O + L-cystathionine => 2-oxobutanoate + ammonium + L-cysteine  (cytoplasm)
   Genes: CYS3
   Evidence: PMID 1577698

17. cystathionine gamma-synthase, EC 2.5.1.48
   L-cysteine + O-acetyl-L-homoserine => acetate + H+ + L-cystathionine  (cytoplasm)
   Genes: STR2
   Evidence: PMID 10821189

18. Amino-Acid N-Acetyltransferase
   CoA + H+ + N-acetyl-L-cysteine <=> acetyl-CoA + L-cysteine  (cytoplasm)
   Note: added after the Biolog update (PR #149); bigg:RE2223M;N-acetyl-L-cysteine_S Source

19. homoserine O-trans-acetylase, EC 2.3.1.31
   acetyl-CoA + L-homoserine => CoA + O-acetyl-L-homoserine  (cytoplasm)
   Genes: MET2
   Evidence: PMID 16232856

20. 3-Sulfino-L-alanine 4-carboxy-lyase, EC 3.13.1.-
   H2O + 3-sulfino-L-alanine => H+ + L-alanine + sulphite  (cytoplasm)
   Note: added after the Biolog update (PR #149); rhea:28278;3-sulfino-L-alanine_S Source | model.S(601,3735) curated (PR #222)

21. L-cysteate bisulfite-lyase (deaminating), EC 4.4.1.25
   H2O + L-cysteate => ammonium + H+ + pyruvate + sulphite  (cytoplasm)
   Note: added after the Biolog update (PR #149); rhea:13441;L-cysteate_S Source | model.S(601,3772) curated (PR #222)

Subsystem: Cysteine and methionine metabolism